One subsystem of Roseibacterium-elongatum (paromita98/RECONSTRUCTION-OF-GENOME-SCALE-METABOLIC-MODEL), a genome-scale metabolic model of Roseicyclus elongatus: 7 reactions and 2 genes.

1. diphosphate phosphohydrolase, EC 3.6.1.1
   H2O + PPi → 2 Phosphate + H+  (cytosol)
   Genes: NZ_CP004372_1_1883130_1882225

2. Triphosphate phosphohydrolase, EC 3.6.1.1
   H2O + Triphosphate → PPi + Phosphate + H+  (cytosol)
   Genes: NZ_CP004372_1_1883130_1882225

3. ATP:ribose-1,5-bisphosphate phosphotransferase, EC 2.7.4.23
   ATP + Ribose 1,5-bisphosphate ⇌ H+ + ADP + PRPP  (cytosol)

4. AMP:diphosphate phospho-D-ribosyltransferase, EC 2.4.2.7
   Adenine + PRPP → PPi + H+ + AMP  (cytosol)
   Genes: NZ_CP004372_1_111030_111539

5. GMP:diphosphate 5-phospho-alpha-D-ribosyltransferase, EC 2.4.2.7
   PRPP + Guanine → PPi + H+ + GMP  (cytosol)
   Genes: NZ_CP004372_1_111030_111539

6. 1-(5'-Phosphoribosyl)-5-amino-4-imidazolecarboxamide:pyrophosphate phosphoribosyltransferase, EC 2.4.2.7
   PRPP + 5-Amino-4-imidazolecarboxyamide → PPi + H+ + AICAR  (cytosol)
   Genes: NZ_CP004372_1_111030_111539

7. adenine phosphoribosyltransferase, EC 2.4.2.7
   PPi + H+ + AICAR ⇌ PRPP + C04051  (cytosol)
   Genes: NZ_CP004372_1_111030_111539

Subsystem: glyphosate degradation III